filtered-Reactions.tbl (DriesClose/Validation-PaRMMoSaHN): L-aspartate degradation III (anaerobic)
Organism: an organism or community that the file does not name
3 reactions and 1 gene.

1. L-Glutamate:ammonia ligase (ADP-forming) (rxn00187_c0), EC 6.3.1.2
   ATP + L-Glutamate + NH3 => Phosphate + H+ + ADP + L-Glutamine  (cytosol)
   Genes: MAHDIM_12495

2. glutamine synthetase, putative (rxn31278_c0), EC 6.3.1.2
   ATP + NH3 + Undecaprenyl-diphospho-N-acetylmuramoyl-(N-acetylglucosamine)-L-alanyl-D-glutamyl-L-lysyl-D-alanyl-D-alanine => Phosphate + H+ + ADP + Undecaprenyl-diphospho-N-acetylmuramoyl-(N-acetylglucosamine)-L-alanyl-D-glutaminyl-L-lysyl-D-alanyl-D-alanine  (cytosol)
   Genes: MAHDIM_12495

3. glutamine synthetase, putative (rxn31279_c0), EC 6.3.1.2
   ATP + NH3 + Undecaprenyl-diphospho-N-acetylmuramoyl--N-acetylglucosamine-L-ala-D-glu-meso-2-6-diaminopimeloyl-D-ala-D-ala => Phosphate + H+ + ADP + Undecaprenyl-diphospho-N-acetylmuramoyl-(N-acetylglucosamine)-L-alanyl-D-glutaminyl-meso-2,6-diaminopimeloyl-D-alanyl-D-alanine  (cytosol)
   Genes: MAHDIM_12495